Cardiolipin Biosynthesis CL(14:0/16:1(9Z)/20:1(11Z)/22:1(11Z)) (PW009223)

Organism: Saccharomyces cerevisiae S288C
Source: YMDB

Reactions of these enzymes among the pathway's metabolites:
1. PA(14:0/16:1(9Z)) + Hydrogen Ion + Cytidine triphosphate => Pyrophosphate + CDP-DG(14:0/16:1(9Z)); enzyme: Phosphatidate cytidylyltransferase (CDS1), Phosphatidate cytidylyltransferase, mitochondrial (TAM41)
2. CDP-DG(14:0/16:1(9Z)) + Glycerol 3-phosphate => PGP(14:0/16:1(9Z)) + Hydrogen Ion + Cytidine monophosphate; enzyme: CDP-diacylglycerol--glycerol-3-phosphate 3-phosphatidyltransferase (PGS1)
3. PGP(14:0/16:1(9Z)) + Water => Phosphate + PG(14:0/16:1(9Z)); enzyme: Phosphatidylglycerophosphatase GEP4, mitochondrial (GEP4)
4. PG(14:0/16:1(9Z)) + CDP-DG(16:0/16:0) => Cytidine monophosphate + Hydrogen Ion + CL(14:0/16:1(9Z)/20:1(11Z)/22:1(11Z)); enzyme: Cardiolipin synthase (CRD1)
5. CL(14:0/16:1(9Z)/20:1(11Z)/22:1(11Z)) => 1-MLCL(0:0/16:0/16:0/16:0); enzyme: Cld1p (N1P9W4)
6. 2-MLCL(16:0/16:0/16:0/0:0) => CL(14:0/16:1(9Z)/20:1(11Z)/22:1(11Z)); enzyme: Taz1p (N1NWI7)

Proteins:
Probable 1-acyl-sn-glycerol-3-phosphate acyltransferase (SLC1, YDL052C, P33333); Glycerol-3-phosphate O-acyltransferase 1 (GPT1, YBL011W, P32784); Glycerol-3-phosphate O-acyltransferase 2 (GPT2, YKR067W, P36148); Lysophospholipid acyltransferase (ALE1, YOR175C, Q08548); CDP-diacylglycerol--glycerol-3-phosphate 3-phosphatidyltransferase (PGS1, YCL004W, P25578); Phosphatidate cytidylyltransferase (CDS1, YBR029C, P38221); Cardiolipin synthase (CRD1, YDL142C, Q07560); Lipase 5 (TGL5, YOR081C, Q12043); Lipase 4 (TGL4, YKR089C, P36165); Phosphatidylglycerophosphatase GEP4, mitochondrial (GEP4, YHR100C, P38812); Taz1p (N1NWI7); Cld1p (N1P9W4); Mitochondrial distribution and morphology protein 35 (MDM35, YKL053C-A, O60200); Mitochondrial distribution and morphology protein 10 (MDM10, YAL010C, P18409); Maintenance of mitochondrial morphology protein 1 (MMM1, YLL006W, P41800); Mitochondrial distribution and morphology protein 34 (MDM34, YGL219C, P53083); Phosphatidate cytidylyltransferase, mitochondrial (TAM41, YGR046W, P53230); Protein UPS1, mitochondrial (UPS1, YLR193C, Q05776); Lysophosphatidic acid:oleoyl-CoA acyltransferase 1 (LOA1, YPR139C, Q06508); Mitochondrial distribution and morphology protein 12 (MDM12, YOL009C, Q92328)

Metabolites:
Coenzyme A; Glycerol 3-phosphate; Pyrophosphate; LPA(16:0/0:0); Cytidine triphosphate; Palmityl-CoA; Dihydroxyacetone phosphate; Cytidine monophosphate; NADPH; NADP; hexadec-2-enoyl-CoA; palmitoyl-CoA; hydron; water; phosphate; PA(14:0/16:1(9Z)); PA(16:0/16:1(9Z)); CL(14:0/16:1(9Z)/20:1(11Z)/22:1(11Z)); 1-MLCL(0:0/16:0/16:0/16:0); 2-MLCL(16:0/16:0/16:0/0:0); CDP-DG(14:0/16:1(9Z)); CDP-DG(16:0/16:0); PGP(14:0/16:1(9Z)); PG(14:0/16:1(9Z)); Glycerone phosphate